Pyrimidine synthesis in Staphylococcus aureus HI013
Subsystem of AGORA2 Staphylococcus aureus HI013, a genome-scale metabolic model of Staphylococcus aureus HI013, version 2.01. It holds 23 reactions and 14 genes.

1. Carbamoyl-Phosphate Synthase (Glutamine-Hydrolysing) (CBPS), EC 6.3.5.5
   2 ATP + L-glutamine + H2O + Bicarbonate => 2 ADP + Carbamoyl phosphate + L-glutamate + 2 H+ + phosphate  (cytosol)
   Genes: 1157003.3.1693_4.peg or 1157003.3.1694_1.peg

2. aspartate carbamoyltransferase (ASPCT), EC 2.1.3.2
   L-aspartate + Carbamoyl phosphate => N-Carbamoyl-L-aspartate + H+ + phosphate  (cytosol)
   Genes: 1157003.3.1691_5.peg

3. Dihydroorotase (DHORTS), EC 3.5.2.3
   (S)-dihydroorotate + H2O <=> N-Carbamoyl-L-aspartate + H+  (cytosol)
   Genes: 1157003.3.1692_6.peg

4. CTP Synthase (Glutamine) (CTPS2), EC 6.3.4.2
   ATP + L-glutamine + H2O + UTP => ADP + CTP + L-glutamate + 2 H+ + phosphate  (cytosol)
   Genes: 1157003.3.2732_19.peg

5. dihydoorotic acid dehydrogenase (quinone8) (DHORD2), EC 1.3.5.2
   (S)-dihydroorotate + Ubiquinone-8 => Orotate + Ubiquinol-8  (cytosol)
   Genes: 1157003.3.431_7.peg

6. Orotidine-5-phosphate pyrophosphate phosphoribosyltransferase (OROTPT), EC 2.4.2.10
   Orotate + 5-Phospho-alpha-D-ribose 1-diphosphate => Orotidine 5-phosphate + Diphosphate  (cytosol)
   Genes: 1157003.3.1696_13.peg

7. Orotidine-5-Phosphate Decarboxylase (OMPDC), EC 4.1.1.23
   H+ + Orotidine 5-phosphate => CO2 + UMP  (cytosol)
   Genes: 1157003.3.1695_14.peg

8. dihydroorotic acid (menaquinone-8) (DHORD5), EC 1.3.5.2
   (S)-dihydroorotate + Menaquinone 8 => Menaquinol 8 + Orotate  (cytosol)
   Genes: 1157003.3.431_7.peg

9. Uridine Kinase (ATP:Uridine) (URIK1), EC 2.7.1.213, 2.7.1.48
   ATP + Uridine => ADP + H+ + UMP  (cytosol)
   Genes: SWA_RS14905

10. cytidine kinase (dCTP:Cytidine) (URIK10), EC 2.7.1.48
   Cytidine + dCTP => CMP + dCDP + H+  (cytosol)
   Genes: SWA_RS14905

11. cytidine kinase (dUTP:Cytidine) (URIK11), EC 2.7.1.48
   Cytidine + dUTP => CMP + dUDP + H+  (cytosol)
   Genes: SWA_RS14905

12. cytidine kinase (dATP:Cytidine) (URIK12), EC 2.7.1.48
   Cytidine + dATP => CMP + dADP + H+  (cytosol)
   Genes: SWA_RS14905

13. cytidine kinase (dGTP:Cytidine) (URIK13), EC 2.7.1.48
   Cytidine + dGTP => CMP + dGDP + H+  (cytosol)
   Genes: SWA_RS14905

14. cytidine kinase (dTTP:Cytidine) (URIK14), EC 2.7.1.48
   Cytidine + dTTP => CMP + dTDP + H+  (cytosol)
   Genes: SWA_RS14905

15. uridine kinase (GTP:Uridine) (URIK2), EC 2.7.1.48
   GTP + Uridine => GDP + H+ + UMP  (cytosol)
   Genes: SWA_RS14905

16. uridine kinase (ITP:Uridine) (URIK3), EC 2.7.1.48
   ITP(3-) + Uridine => H+ + IDP(3-) + UMP  (cytosol)
   Genes: SWA_RS14905

17. uridine kinase (UTP:Uridine) (URIK4), EC 2.7.1.48
   Uridine + UTP => H+ + UDP + UMP  (cytosol)
   Genes: SWA_RS14905

18. uridine kinase (dCTP:Uridine) (URIK5), EC 2.7.1.48
   dCTP + Uridine => dCDP + H+ + UMP  (cytosol)
   Genes: SWA_RS14905

19. uridine kinase (dUTP:Uridine) (URIK6), EC 2.7.1.48
   dUTP + Uridine => dUDP + H+ + UMP  (cytosol)
   Genes: SWA_RS14905

20. uridine kinase (dATP:Uridine) (URIK7), EC 2.7.1.48
   dATP + Uridine => dADP + H+ + UMP  (cytosol)
   Genes: SWA_RS14905

21. uridine kinase (dGTP:Uridine) (URIK8), EC 2.7.1.48
   dGTP + Uridine => dGDP + H+ + UMP  (cytosol)
   Genes: SWA_RS14905

22. uridine kinase (dTTP:Uridine) (URIK9), EC 2.7.1.48
   dTTP + Uridine => dTDP + H+ + UMP  (cytosol)
   Genes: SWA_RS14905

23. yUMP synthetase (YUMPS), EC 4.2.1.70
   alpha-D-Ribose 5-phosphate + uracil <=> H2O + Pseudouridine 5-phosphate  (cytosol)
   Genes: (SWA_RS12905 and SWA_RS04540) or (unknown gene and SWA_RS15560 and SWA_RS14340 and unknown gene and SWA_RS12540 and unknown gene)

Genes: 1157003.3.1691_5.peg, 1157003.3.1693_4.peg, 1157003.3.1694_1.peg, 1157003.3.2732_19.peg, 1157003.3.431_7.peg, 1157003.3.1692_6.peg, 1157003.3.1695_14.peg, 1157003.3.1696_13.peg, SWA_RS14905, SWA_RS12905, SWA_RS04540, SWA_RS15560, SWA_RS14340, SWA_RS12540